One subsystem of Automatically generated model for Zebrafish-Full-dko - Zebrafish-Full-dko (SimonLammmm/ad-pd-retinoid), a genome-scale metabolic model of an organism or community that the file does not name: 14 reactions.
The model file names no subsystems; reactions are grouped by the subsystem or pathway that their identifiers have in BiGG, VMH, KEGG or MetaCyc, so a group may be only a fragment of its pathway.

1. UDP-glucose glucophosphohydrolase [cytosol], EC 3.6.1.45
   H2O + UDPglucose -> D-Glucose 1-phosphate + UMP  (cytoplasm)

2. sucrose alpha-glucohydrolase [plasma membrane], EC 3.2.1.20
   H2O + Sucrose -> D-glucose + Beta-D-fructose  (extracellular space)

3. ATP:D-fructose 6-phosphotransferase [mitochondrial outer membrane], EC 2.7.1.1
   ATP + Beta-D-fructose -> ADP + Beta-D-Fructose 6-phosphate  (cytoplasm)

4. alpha-amylase, extracellular (glygn2 -> glygn4)
   8 H2O + glycogen, structure 2 (glycogenin-1,6-{7[1,4-Glc], 4[1,4-Glc]}) -> 8 D-glucose + glycogen, structure 4 (glycogenin-1,6-{2[1,4-Glc], [1,4-Glc]})  (extracellular space)

5. oligo-1,6-glucosidase (glygn4 -> glygn5) [extracellular], EC 3.2.1.10
   H2O + glycogen, structure 4 (glycogenin-1,6-{2[1,4-Glc], [1,4-Glc]}) -> D-glucose + glycogen, structure 5 (glycogenin-2[1,4-Glc])  (extracellular space)

6. glucoamylase, extracellular (glygn5 -> malt)
   H2O + glycogen, structure 5 (glycogenin-2[1,4-Glc]) -> Maltose + Tyr-194 of apo-glycogenin protein (primer for glycogen synthesis)  (extracellular space)

7. maltose glucohydrolase [plasma membrane], EC 3.2.1.20
   H2O + Maltose -> 2 D-glucose  (extracellular space)

8. maltose glucohydrolase [cytosol], EC 3.2.1.20
   H2O + Maltose -> 2 D-glucose  (cytoplasm)

9. glycogen debranching enzyme
   H2O + phosphorylase-limit dextrin (glycogenin-1,6{4[1,4-Glc], 4[1,4-Glc]}) -> D-glucose + glycogen, structure 3 (glycogenin-7[1,4-Glc])  (cytoplasm)

10. glycogen phosphorylase (amyls -> glc-D)
   7 H2O + glycogen, structure 3 (glycogenin-7[1,4-Glc]) -> 7 D-glucose + Tyr-194 of apo-glycogenin protein (primer for glycogen synthesis)  (cytoplasm)

11. glycogenin self-glucosylation
   8 UDPglucose + Tyr-194 of apo-glycogenin protein (primer for glycogen synthesis) -> 8 UDP + 8 H+ + primed glycogenin (glycogenin-8[1,4-Glc])  (cytoplasm)

12. glycogen synthase (ggn -> glygn1)
   3 UDPglucose + primed glycogenin (glycogenin-8[1,4-Glc]) -> 3 UDP + 3 H+ + glycogen, structure 1 (glycogenin-11[1,4-Glc])  (cytoplasm)

13. 1,4-alpha-glucan branching enzyme (glygn1 -> glygn2)
   glycogen, structure 1 (glycogenin-11[1,4-Glc]) -> glycogen, structure 2 (glycogenin-1,6-{7[1,4-Glc], 4[1,4-Glc]})  (cytoplasm)

14. glycogen phosphorylase (glygn2 -> dxtrn)
   3 Phosphate + glycogen, structure 2 (glycogenin-1,6-{7[1,4-Glc], 4[1,4-Glc]}) -> 3 D-Glucose 1-phosphate + phosphorylase-limit dextrin (glycogenin-1,6{4[1,4-Glc], 4[1,4-Glc]})  (cytoplasm)

Subsystem: Starch and sucrose metabolism